Oscillatoria-nigro-viridis (paromita98/RECONSTRUCTION-OF-GENOME-SCALE-METABOLIC-MODEL): ricinoleate biosynthesis
Organism: an organism or community that the file does not name
4 reactions and 1 gene.

1. CDP-choline:1,2-diacyl-sn-glycerol cholinephosphotransferase (rxn05971_c0), EC 2.7.8.2, 2.7.8.16
   CDPcholine + 1,2-Diacyl-sn-glycerol → H+ + CMP + Lecithin  (cytosol)
   Genes: NC_019729_1_2773506_2774414

2. CDP-choline:1-alkyl-2-acetylglycerol cholinephosphotransferase (rxn06652_c0), EC 2.7.8.2, 2.7.8.16
   CDPcholine + 1-Alkyl-2-acetyl-sn-glycerol ⇌ H+ + CMP + 2-Acetyl-1-alkyl-sn-glycero-3-phosphocholine  (cytosol)
   Genes: NC_019729_1_2773506_2774414

3. CMP-N-trimethyl-2-aminoethylphosphonate:1,2-diacylglycerol cholinephosphotransferase (rxn06812_c0), EC 2.7.8.2, 2.7.8.16
   CMP-2-trimethylaminoethylphosphonate + 1,2-Diacyl-sn-glycerol ⇌ H+ + CMP + Diacylglyceryl-2-trimethylaminoethylphosphonate  (cytosol)
   Genes: NC_019729_1_2773506_2774414

4. rxn07266 (rxn07266_c0), EC 2.7.8.2, 2.7.8.16
   CDPcholine + 1-Alkyl-2-acylglycerol ⇌ H+ + CMP + 1-Radyl-2-acyl-sn-glycero-3-phosphocholine  (cytosol)
   Genes: NC_019729_1_2773506_2774414